Cardiolipin Biosynthesis CL(12:0/14:0/16:1(11Z)/26:1(9Z)) (SMP0005430, PW006228)

Organism: Saccharomyces cerevisiae
Category: Metabolite Pathway / Metabolic

Description:
The biosynthesis of cardiolipin (CL) begins in the endoplasmic reticulum. Glycerone phosphate interacts with an NADPH resulting in the release of NADP and glycerol 3-phosphate. Glycerol 3-phosphate reacts with glycerol-3-phosphate O-acyltransferase resulting in the release of 1-acyl-sn-glycerol 3-phosphate (lysophosphatidic acid or LysoPA). The resulting compound reacts with an acyl-CoA via lysophosphatidate acyltransferase, resulting in the release of a phosphatidic acid (PA or 1,2-diacyl-sn-glycerol 3-phosphate). Phosphatidic acid is transported to the mitochondrial outer membrane. Once in, it gets transported into the mitochondrial inner membrane. The phosphatidic acid reacts with cytidine triphosphate through a phosphatidate cytidyltransferase resulting in the release of a CDP-diacylglycerol (CDP-DG). The resulting compound reacts with a glycerol 3-phosphate through a CDP-diacylglycerol-glycerol-3-phosphate 3-phosphatidyltransferase resulting in the release of cytidine monophosphate and phosphatidylglycerophosphate (PGP). PGP reacts with phosphatidylglycerophosphatase GEP4 resulting in the release of phosphatidylglycerol (PG). PG reacts with a CDP-DG through a cardiolipin synthase resulting in the release of CL and cytidine monophosphate. Cardiolipin remodelling begins with the removal of an acyl chain to form 1-monolysocardiolipin (1-MLCL) via the lipase Cld1p. This is followed by the enzyme Taz1p transferring an acyl chain from a phospholipid (e.g. phosphatidylcholine) to reform cardiolipin.

Proteins:
Glycerol-3-phosphate O-acyltransferase 2 (GPT2, P36148); Glycerol-3-phosphate O-acyltransferase 1 (SCT1, P32784); acyl-CoA:lyso-phospholipid acyltransferase (ALE1, Q08548); Probable 1-acyl-sn-glycerol-3-phosphate acyltransferase (SLC1, P33333); Lipase 4 (TGL4, P36165); Lysophosphatidic acid:oleoyl-CoA acyltransferase 1 (LOA1, Q06508); Lipase 5 (TGL5, Q12043); CDP-diacylglycerol--glycerol-3-phosphate 3-phosphatidyltransferase (PGS1, P25578); Phosphatidate cytidylyltransferase, mitochondrial (TAM41, P53230); Phosphatidylglycerophosphatase GEP4, mitochondrial (GEP4, P38812); Protein UPS1, mitochondrial (UPS1, Q05776); Mitochondrial distribution and morphology protein 34 (MDM34, P53083); Phosphatidate cytidylyltransferase (CDS1, P38221); Mitochondrial distribution and morphology protein 35 (MDM35, O60200); Maintenance of mitochondrial morphology protein 1 (MMM1, P41800); Mitochondrial distribution and morphology protein 10 (MDM10, P18409); Mitochondrial distribution and morphology protein 12 (MDM12, Q92328); Cardiolipin synthase (CMP-forming) (CRD1, Q07560); lipase Cldp1 (CENPK1137D_3078, N1P9W4); transacylase Taz1p (CENPK1137D_1833, N1NWI7)

Metabolites:
(2E)-Hexadecenoyl-CoA; 1-MLCL(0:0/16:0/16:0/16:0); 1-palmitoylglycerol 3-phosphate; 2-MLCL(16:0/16:0/16:0/0:0); CDP-DG(12:0/14:0); CDP-DG(16:1(11Z)/26:1(9Z)); CL(12:0/14:0/16:1(11Z)/26:1(9Z)); Coenzyme A; Cytidine monophosphate; Cytidine triphosphate; Glycerol 3-phosphate; Glycerone phosphate; Hydrogen Ion; NADP; NADPH; PA(12:0/14:0); PG(16:0/16:0); PGP(16:0/16:0); Palmityl-CoA; Phosphate; Pyrophosphate; Water

Reactions:
1. Hydrogen Ion + Glycerone phosphate + NADPH => NADP + Glycerol 3-phosphate
2. (2E)-Hexadecenoyl-CoA + Glycerol 3-phosphate => Coenzyme A + 1-palmitoylglycerol 3-phosphate; catalyst: Glycerol-3-phosphate O-acyltransferase (GPT2, SCT1)
3. Palmityl-CoA + 1-palmitoylglycerol 3-phosphate => Coenzyme A + PA(12:0/14:0); catalyst: oleoyl-CoA: lysophosphatidate acyltransferase (LOA1, ALE1, TGL4, SLC1, TGL5)
4. Transport: PA(12:0/14:0) [Mitochondrial Outer Membrane] => PA(12:0/14:0) [Inner Membrane]; transporter: Ups1/Mdm35p heterodimer (UPS1, MDM35)
5. Transport: PA(12:0/14:0) [Endoplasmic Reticulum] => PA(12:0/14:0) [Mitochondrial Outer Membrane]; transporter: ERMES COMPLEX (MMM1, MDM12, MDM10, MDM34)
6. Cytidine triphosphate + Hydrogen Ion + PA(12:0/14:0) => CDP-DG(12:0/14:0) + Pyrophosphate; catalyst: Phosphatidate cytidylyltransferase (CDS1, TAM41); EC 2.7.7.41
7. CDP-DG(12:0/14:0) + Glycerol 3-phosphate => Cytidine monophosphate + PGP(16:0/16:0) + Hydrogen Ion; catalyst: CDP-diacylglycerol--glycerol-3-phosphate 3-phosphatidyltransferase (PGS1); EC 2.7.8.5
8. Water + PGP(16:0/16:0) => PG(16:0/16:0) + Phosphate; catalyst: Phosphatidylglycerophosphatase GEP4, mitochondrial (GEP4); EC 3.1.3.27
9. CDP-DG(16:1(11Z)/26:1(9Z)) + PG(16:0/16:0) => Cytidine monophosphate + Hydrogen Ion + CL(12:0/14:0/16:1(11Z)/26:1(9Z)); catalyst: Cardiolipin synthase (CMP-forming) (CRD1); EC 2.7.8.41
10. CL(12:0/14:0/16:1(11Z)/26:1(9Z)) => CL(12:0/14:0/16:1(11Z)/26:1(9Z)) (the change is not specified)
11. CL(12:0/14:0/16:1(11Z)/26:1(9Z)) => 1-MLCL(0:0/16:0/16:0/16:0); catalyst: lipase Cldp1 (CENPK1137D_3078)
12. 1-MLCL(0:0/16:0/16:0/16:0) => 2-MLCL(16:0/16:0/16:0/0:0)
13. 2-MLCL(16:0/16:0/16:0/0:0) => 2-MLCL(16:0/16:0/16:0/0:0) (the change is not specified)
14. 2-MLCL(16:0/16:0/16:0/0:0) => CL(12:0/14:0/16:1(11Z)/26:1(9Z)); catalyst: transacylase Taz1p (CENPK1137D_1833)

References:
PMID 8196651, PMID 7961476, PMID 15210723, PMID 7476212, PMID 8789261, PMID 9169874, PMID 11544256, PMID 8196765, PMID 24374639, PMID 7608137, PMID 1332308, PMID 8972579, PMID 8203164